Cardiolipin Biosynthesis CL(16:1(9Z)/18:2(9Z,12Z)/16:0/22:5(4Z,7Z,10Z,13Z,16Z)) (SMP0210245)

Organism: Homo sapiens
Category: Metabolic

Description:
Cardiolipin (CL) is an important component of the inner mitochondrial membrane where it constitutes about 20% of the total lipid composition. It is essential for the optimal function of numerous enzymes that are involved in mitochondrial energy metabolism (Wikipedia). Cardiolipin biosynthesis occurs mainly in the mitochondria, but there also exists an alternative synthesis route for CDP-diacylglycerol that takes place in the endoplasmic reticulum. This second route may supplement this pathway. All membrane-localized enzymes are coloured dark green in the image. First, dihydroxyacetone phosphate (or glycerone phosphate) from glycolysis is used by the cytosolic enzyme glycerol-3-phosphate dehydrogenase [NAD(+)] to synthesize sn-glycerol 3-phosphate. Second, the mitochondrial outer membrane enzyme glycerol-3-phosphate acyltransferase esterifies an acyl-group to the sn-1 position of sn-glycerol 3-phosphate to form 1-acyl-sn-glycerol 3-phosphate (lysophosphatidic acid or LPA). Third, the enzyme 1-acyl-sn-glycerol-3-phosphate acyltransferase converts LPA into phosphatidic acid (PA or 1,2-diacyl-sn-glycerol 3-phosphate) by esterifying an acyl-group to the sn-2 position of the glycerol backbone. PA is then transferred to the inner mitochondrial membrane to continue cardiolipin synthesis. Fourth, magnesium-dependent phosphatidate cytidylyltransferase catalyzes the conversion of PA into CDP-diacylglycerol. Fifth, CDP-diacylglycerol--glycerol-3-phosphate 3-phosphatidyltransferase synthesizes phosphatidylglycerophosphate (PGP). Sixth, phosphatidylglycerophosphatase and protein-tyrosine phosphatase dephosphorylates PGP to form phosphatidylglycerol (PG). Last, cardiolipin synthase catalyzes the synthesis of cardiolipin by transferring a phosphatidyl group from a second CDP-diacylglycerol to PG. It requires a divalent metal cation cofactor.

References:
PMID 16678169, PMID 21173190, PMID 22409430, PMID 18238778, PMID 16460752, PMID 24549054, PMID 7772607, PMID 14702039, PMID 17974005